PHAs Metabolism in an organism or community that the file does not name
Subsystem of R. opacus model B (LBLQMM/RhodococcusGSM), a genome-scale metabolic model of an organism or community that the file does not name. It holds 19 reactions and 3 genes.
The model file names no subsystems; reactions are grouped by the subsystem or pathway that their identifiers have in BiGG, VMH, KEGG or MetaCyc, so a group may be only a fragment of its pathway.

- 3-Oxodecanoyl-CoA + H+ + NADPH ⇌ NADP+ + (R)-Hydroxydecanoyl-CoA in the cytosol. 3R  3 Hydroxyacyl CoANADP oxidoreductase (EC 1.1.1.36), encoded by WP_005248746.1.
- (R)-Hydroxydecanoyl-CoA + Medium-chain length Polyhydroxyalkanoate growing. → CoA + C10:0-Medium-chain length Polyhydroxyalkanoate. in the cytosol. PHAPC100, encoded by WP_005237952.1.
- CoA + C10:0-Medium-chain length Polyhydroxyalkanoate. → (R)-Hydroxydecanoyl-CoA + Medium-chain length Polyhydroxyalkanoate growing. in the cytosol. DPHAPC100, encoded by WP_025431576.1.
- (R)-3-Hydroxydodecanoyl-CoA + Medium-chain length Polyhydroxyalkanoate growing. → CoA + C12:0-Medium-chain length Polyhydroxyalkanoate. in the cytosol. PHAPC120, encoded by WP_005237952.1.
- CoA + C12:0-Medium-chain length Polyhydroxyalkanoate. → (R)-3-Hydroxydodecanoyl-CoA + Medium-chain length Polyhydroxyalkanoate growing. in the cytosol. DPHAPC120, encoded by WP_025431576.1.
- 3-Oxododecanoyl-CoA + H+ + NADPH ⇌ NADP+ + (R)-3-Hydroxydodecanoyl-CoA in the cytosol. R  Hydroxyacyl CoANADP oxidoreductase, encoded by WP_005248746.1.
- (R)-Hydroxydodecanoyl-5-en-CoA + Medium-chain length Polyhydroxyalkanoate growing. → CoA + C12:1-Medium-chain length Polyhydroxyalkanoate. in the cytosol. PHAPC121, encoded by WP_005237952.1.
- CoA + C12:1-Medium-chain length Polyhydroxyalkanoate. → (R)-Hydroxydodecanoyl-5-en-CoA + Medium-chain length Polyhydroxyalkanoate growing. in the cytosol. DPHAPC121, encoded by WP_025431576.1.
- (R)-3-hydroxytetradecanoyl-coa + Medium-chain length Polyhydroxyalkanoate growing. → CoA + C14:0-Medium-chain length Polyhydroxyalkanoate. in the cytosol. PHAPC140, encoded by WP_005237952.1.
- CoA + C14:0-Medium-chain length Polyhydroxyalkanoate. → (R)-3-hydroxytetradecanoyl-coa + Medium-chain length Polyhydroxyalkanoate growing. in the cytosol. DPHAPC140, encoded by WP_025431576.1.
- 3-Oxotetradecanoyl-CoA + H+ + NADPH ⇌ NADP+ + (R)-3-hydroxytetradecanoyl-coa in the cytosol. 3R  3 Hydroxyacyl CoANADP oxidoreductase (EC 1.1.1.36), encoded by WP_005248746.1.
- (R)-3-hydroxy-cis-myristol-7-eoyl-CoA + Medium-chain length Polyhydroxyalkanoate growing. → CoA + C14:1-Medium-chain length Polyhydroxyalkanoate. in the cytosol. PHAPC141, encoded by WP_005237952.1.
- CoA + C14:1-Medium-chain length Polyhydroxyalkanoate. → (R)-3-hydroxy-cis-myristol-7-eoyl-CoA + Medium-chain length Polyhydroxyalkanoate growing. in the cytosol. DPHAPC141, encoded by WP_025431576.1.
- (R)-Hydroxyhexanoyl-CoA + Medium-chain length Polyhydroxyalkanoate growing. → CoA + C6:0-Medium-chain length Polyhydroxyalkanoate in the cytosol. PHAPC60, encoded by WP_005237952.1.
- CoA + C6:0-Medium-chain length Polyhydroxyalkanoate → (R)-Hydroxyhexanoyl-CoA + Medium-chain length Polyhydroxyalkanoate growing. in the cytosol. DPHAPC60, encoded by WP_025431576.1.
- 3-Oxohexanoyl-CoA + H+ + NADPH ⇌ NADP+ + (R)-Hydroxyhexanoyl-CoA in the cytosol. 3R  3 Hydroxyacyl CoANADP oxidoreductase (EC 1.1.1.36), encoded by WP_005248746.1.
- (R)-Hydroxyoctanoyl-CoA + Medium-chain length Polyhydroxyalkanoate growing. → CoA + C8:0-Medium-chain length Polyhydroxyalkanoate. in the cytosol. PHAPC80, encoded by WP_005237952.1.
- CoA + C8:0-Medium-chain length Polyhydroxyalkanoate. → (R)-Hydroxyoctanoyl-CoA + Medium-chain length Polyhydroxyalkanoate growing. in the cytosol. DPHAPC80, encoded by WP_025431576.1.
- 3-Oxooctanoyl-CoA + H+ + NADPH ⇌ NADP+ + (R)-Hydroxyoctanoyl-CoA in the cytosol. 3R  3 Hydroxyacyl CoANADP oxidoreductase (EC 1.1.1.36), encoded by WP_005248746.1.